Riboflavin metabolism in Mycobacterium canettii CIPT 140060008
Subsystem of Path2Models BMID000000142460, a genome-scale metabolic model of Mycobacterium canettii CIPT 140060008. It holds 10 reactions and 7 genes.
The model assigns no subsystems; reactions are grouped by the KEGG pathway of their KEGG reaction, so a group may be only a fragment of its pathway. Arrows are two-way because the pipeline did not curate directions.

reaction | equation | compartment | EC | gene rule | PMID
MNXR55426_i: ATP:FMN adenylyltransferase | H(+) + ATP + flavin mononucleotide <=> diphosphate(3-) + FAD | intracellular | 2.7.7.2 | BN44_60248 | -
MNXR2835_i: GTP 7,8-8,9-dihydrolase (diphosphate-forming) | 3 H2O + GTP <=> 2 H(+) + diphosphate(3-) + formate + 2,5-diamino-4-hydroxy-6-(5-phosphonatoribosylamino)pyrimidine(3-) | intracellular | 3.5.4.25 | BN44_11592 or BN44_40211 | -
MNXR1583_i: 2,5-Diamino-6-hydroxy-4-(5-phosphoribosylamino)-pyrimidine 2-aminohydrolase | H(+) + H2O + 2,5-diamino-4-hydroxy-6-(5-phosphonatoribosylamino)pyrimidine(3-) <=> NH4(+) + 5-amino-6-(5-phospho-D-ribosylamino)uracil | intracellular | 3.5.4.26 | BN44_11585 | -
MNXR745_i: 5-amino-6-(5-phosphoribitylamino)uracil:NADP+ 1'-oxidoreductase | H(+) + 5-amino-6-(5-phospho-D-ribosylamino)uracil + NADPH <=> 5-amino-6-(5-phospho-D-ribitylamino)uracil + NADP(+) | intracellular | 1.1.1.193 | BN44_11585 | -
MNXR55201_i: D-ribulose 5-phosphate formate-lyase (L-3,4-dihydroxybutan-2-one 4-phosphate-forming) | H(+) + 1-deoxy-L-glycero-tetrulose 4-phosphate + formate <=> D-ribulose 5-phosphate(2-) | intracellular | 4.1.99.12 | BN44_11592 or BN44_40211 | -
MNXR55877_i: ATP:riboflavin 5'-phosphotransferase | H(+) + flavin mononucleotide + ADP <=> riboflavin + ATP | intracellular | 2.7.1.26 | BN44_60248 | -
MNXR4584_i: 6,7-Dimethyl-8-(1-D-ribityl)lumazine:6,7-dimethyl-8-(1-D-ribityl)lumazine 2,3-butanediyltransferase | H(+) + riboflavin + 5-amino-6-(D-ribitylamino)uracil <=> H(+) + 2 6,7-dimethyl-8-(1-D-ribityl)lumazine | intracellular | 2.5.1.9 | BN44_11588 | -
MNXR55878_i: 5-amino-6-(D-ribitylamino)uracil butanedionetransferase | H(+) + 6,7-dimethyl-8-(1-D-ribityl)lumazine + 2 H2O + phosphate <=> H(+) + 1-deoxy-L-glycero-tetrulose 4-phosphate + 5-amino-6-(D-ribitylamino)uracil | intracellular | 2.5.1.78, 2.5.1.9 | BN44_11593 | -
MNXR57281_i: CTP:riboflavin 5'-phosphotransferase | H(+) + CDP + flavin mononucleotide <=> riboflavin + CTP(3-) | intracellular | 2.7.1.161 | BN44_60248 | -
MNXR18583_i: R09083 | 5,6-dimethylbenzimidazole + H2O + D-erythrose 4-phosphate(2-) <=> FMNH2 + dioxygen | intracellular | 1.14.99.40 | BN44_10343 | -